Amino sugar and nucleotide sugar metabolism in Homo sapiens
Subsystem of blankName (QuantitativeBiology/ai-hackathon-humangem), a genome-scale metabolic model of Homo sapiens. It holds 38 reactions and 32 genes.

reaction | equation | compartment | EC | gene rule | PMID
MAR03986 | 2 chitin-component + H2O → chitobiose | extracellular | - | CHIT1 or CHIA | 17267599
chitobiose N-acetylglucosaminohydrolase | chitobiose + H2O → 2 N-acetylglucosamine | lysosome | 3.2.1.52 | HEXB or HEXD or HEXA | 10481922, 2423070, 6219664, 758959
UDP-D-glucuronate carboxy-lyase (UDP-D-xylose-forming) | H+ + UDP-glucuronate → CO2 + UDP-xylose | endoplasmic reticulum | 4.1.1.35 | UXS1 | 11877387
ATP:D-glucosamine 6-phosphotransferase | ATP + glucosamine → ADP + glucosamine-6-phosphate + H+ | cytosol | 2.7.1.1 | GCK or HKDC1 or HK1 or HK2 or HK3 | 16906315, 7061426, 7150652, 8717435
D-glucosamine-6-phosphate aminohydrolase (ketol isomerizing) | glucosamine-6-phosphate + H2O → fructose-6-phosphate + H+ + NH3 | cytosol | 3.5.99.6 | GNPDA1 or GNPDA2 | 10481053, 12965206, 14484386, 7577655
L-glutamine:D-fructose-6-phosphate isomerase (deaminating) | fructose-6-phosphate + glutamine → glucosamine-6-phosphate + glutamate | cytosol | 2.6.1.16 | GFPT2 or GFPT1 | 10806197, 1247594
acetyl-CoA:D-glucosamine-6-phosphate N-acetyltransferase | acetyl-CoA + glucosamine-6-phosphate → CoA + H+ + N-acetylglucosamine-6-phosphate | cytosol | 2.3.1.4 | GNPNAT1 | 10777580, 13428743, 2390284
N-Acetyl-D-glucosamine-6-phosphate amidohydrolase | H2O + N-acetylglucosamine-6-phosphate → acetate + glucosamine-6-phosphate | cytosol | 3.5.1.25 | AMDHD2 or CEMP1 | -
MAR04631 | N-acetylglucosamine-6-phosphate → N-acetylglucosamine-1-phosphate | cytosol | 5.4.2.3 | PGM3 | 11004509, 1149741
MAR04158 | H+ + N-acetylglucosamine-1-phosphate + UTP → PPi + UDP-N-acetylglucosamine | cytosol | 2.7.7.23 | UAP1 or UAP1L1 | 6303311
UDP-N-acetyl-D-glucosamine 4-epimerase | UDP-N-acetyl-D-galactosamine ⇌ UDP-N-acetylglucosamine | cytosol | 5.1.3.7 | GALE | 11841944, 2820646, 656081
UDP-N-acetyl-D-glucosamine 2-epimerase | H2O + UDP-N-acetylglucosamine → H+ + N-acetyl-D-mannosamine + UDP | cytosol | 5.1.3.14 | GNE | 10431835, 15748884, 3740419, 4337336, 5063602, 5417402, 9305887, 9305888
N-acetyl-D-glucosamine 2-epimerase | N-acetyl-D-mannosamine ⇌ N-acetylglucosamine | cytosol | 5.1.3.8 | RENBP | 10502668, 11098137, 3977862, 3995085, 6303311, 9990133
ATP:N-acetyl-D-glucosamine 6-phosphotransferase | ATP + N-acetylglucosamine → ADP + H+ + N-acetylglucosamine-6-phosphate | cytosol | 2.7.1.59 | NAGK | 10824116, 9523722
ATP:N-acyl-D-mannosamine 6-phosphotransferase | ATP + N-acetyl-D-mannosamine → ADP + H+ + N-acetylmannosamine-6-phosphate | cytosol | 2.7.1.60 | GNE | 10431835, 6303311
phosphoenolpyruvate:N-acetyl-D-mannosamine-6-phosphate C-(1-carboxyvinyl)transferase (phosphate-hydrolysing, 2-carboxy-2-oxoethyl-forming) | H2O + N-acetylmannosamine-6-phosphate + PEP → N-acetylneuraminate-9-phosphate + Pi | cytosol | 2.5.1.56, 2.5.1.57 | NANS | 10749855, 11886839, 3977862, 6093772
N-Acetylneuraminate 9-phosphate phosphohydrolase | H2O + N-acetylneuraminate-9-phosphate → N-acetylneuraminate + Pi | cytosol | 3.1.3.29 | NANP | 16237198, 6093772, 6651781
N-acetylneuraminate,ferrocytochrome-b5:oxygen oxidoreductase (N-acetyl-hydroxylating) | H+ + N-acetylneuraminate + NADH + O2 → H2O + NAD+ + neungc | cytosol | 1.14.18.2 | - | 11522391, 12192086
CTP:N-glycoloylneuraminate cytidylyltransferase | CTP + neungc → CMP-neuNGc + PPi | cytosol | 2.7.7.43 | CMAS | 1577759, 422125, 4288894, 4803836, 9689047
CMP-N-acetylneuraminate,ferrocytochrome-b5:oxygen oxidoreductase (N-acetyl-hydroxylating) | CMP-neuNGc + H2O + NAD+ → CMP-N-acetylneuraminate + H+ + NADH + O2 | cytosol | 1.14.18.2 | - | 11211935, 2249689, 8112313
MAR04534 | CMP-neuNGc + H2O + NADP+ → CMP-N-acetylneuraminate + H+ + NADPH + O2 | cytosol | 1.14.18.2 | - | 10052592, 1964451, 2249689
N-Acetylneuraminate pyruvate-lyase (N-acetyl-D-mannosamine-forming) | N-acetyl-D-mannosamine + pyruvate ⇌ N-acetylneuraminate | cytosol | - | NPL | -
CTP:N-acetylneuraminate cytidylyltransferase | CTP + N-acetylneuraminate → CMP-N-acetylneuraminate + PPi | cytosol | 2.7.7.43 | CMAS | -
UDP-N-acetyl-D-glucosamine 2-epimerase | H2O + UDP-N-acetylglucosamine → H+ + N-acetyl-D-mannosamine + UDP | endoplasmic reticulum | 5.1.3.14 | GNE | 10431835, 15748884, 3740419, 4337336, 5063602, 5417402, 9305887, 9305888
CTP:N-acetylneuraminate cytidylyltransferase | CTP + N-acetylneuraminate → CMP-N-acetylneuraminate + PPi | nucleus | 2.7.7.43 | CMAS | 6084482, 9689047
dTTP:alpha-D-glucose-1-phosphate thymidylyltransferase | dTTP + glucose-1-phosphate + H+ → dTDP-glucose + PPi | cytosol | - | - | -
dTDPglucose 4,6-hydro-lyase | dTDP-glucose → 4,6-dideoxy-4-oxo-dTDP-D-glucose + H2O | cytosol | 4.2.1.46 | TGDS | -
dTDP-4-dehydro-6-deoxy-alpha-D-glucose 3,5-epimerase | 4,6-dideoxy-4-oxo-dTDP-D-glucose → dTDP-4-dehydro-6-deoxy-L-mannose | cytosol | - | - | -
dTDP-beta-L-rhamnose:NADP+ 4-oxidoreductase | dTDP-4-dehydro-6-deoxy-L-mannose + H+ + NADPH → dTDP-6-deoxy-L-mannose + NADP+ | cytosol | - | - | -
dTDPglucose 4-epimerase | dTDP-galactose ⇌ dTDP-glucose | cytosol | 5.1.3.2 | GALE | -
MAR08366 | ATP + N-acetylgalactosamine → ADP + H+ + N-acetylgalactosamine-1-phosphate | cytosol | - | - | -
UTP:N-acetyl-alpha-D-galactosamine-1-phosphate uridylyltransferase | H+ + N-acetylgalactosamine-1-phosphate + UTP → PPi + UDP-N-acetyl-D-galactosamine | cytosol | - | - | -
MAR08367 | ITP + N-acetylgalactosamine → H+ + IDP + N-acetylgalactosamine-1-phosphate | cytosol | - | - | -
MAR08371 | H2O + mannose-6-phosphate + PEP → 3-deoxy-D-glycero-D-galacto-2-nonulosonic acid-9-phosphate + Pi | cytosol | - | NANS | -
MAR08372 | 3-deoxy-D-glycero-D-galacto-2-nonulosonic acid-9-phosphate + H2O → 3-deoxy-D-glycero-D-galacto-2-nonulosonic acid + Pi | cytosol | - | - | -
chitobiose N-acetylglucosaminohydrolase | chitin-component + H2O → N-acetylglucosamine | cytosol | 3.2.1.14 | MANSC1 or CHI3L1 or CHIT1 or CHIA | -
chitobiose N-acetylglucosaminohydrolase | chitin-component + H2O → N-acetylglucosamine | extracellular | 3.2.1.14 | CHIA | -
UDP-D-glucuronate carboxy-lyase (UDP-D-xylose-forming) | H+ + UDP-glucuronate → CO2 + UDP-xylose | Golgi apparatus | 4.1.1.35 | UXS1 | -

Genes: CHIT1, CHIA, HEXB, HEXD, HEXA, UXS1, UAP1, UAP1L1, GALE, GNPDA1, GNPDA2, GFPT2, GFPT1, GCK, HKDC1, HK1, HK2, HK3, NAGK, GNE, RENBP, NANS, NANP, CMAS, GNPNAT1, AMDHD2, CEMP1, PGM3, TGDS, NPL, MANSC1, CHI3L1